One subsystem of SRR9205772.asm1 (Gibbons-Lab/2021_microbiome_course_data), a genome-scale metabolic model of an organism or community that the file does not name: 7 reactions and 3 genes.
The model file names no subsystems; reactions are grouped by the subsystem or pathway that their identifiers have in BiGG, VMH, KEGG or MetaCyc, so a group may be only a fragment of its pathway.

1. Cadaverine aminotranferase
   1,5-Diaminopentane + 2-Oxoglutarate => L-Glutamate + H2O + H+ + Piperideine  (cytosol)

2. 5-aminopentanoate:2-oxoglutarate aminotransferase, EC 2.6.1.48
   5-Aminopentanoate + 2-Oxoglutarate <=> L-Glutamate + 5-Oxopentanoate  (cytosol)
   Genes: k141_111_17

3. Glutarate-semialdehyde:NAD+ oxidoreductase, EC 1.2.1.20
   H2O + Nicotinamide adenine dinucleotide + 5-Oxopentanoate <=> Glutarate + 2 H+ + Nicotinamide adenine dinucleotide - reduced  (cytosol)

4. Glutaryl-CoA synthetase, EC 6.2.1.6
   ATP + Coenzyme A + Glutarate => ADP + Glutaryl-CoA mitochondria + Phosphate  (cytosol)
   Genes: k141_98_118

5. Glutaryl CoAdihydrolipoamide S succinyltransferase, EC 2.3.1.61
   S-Glutaryldihydrolipoamide + Coenzyme A <=> Dihydrolipoamide + Glutaryl-CoA mitochondria  (cytosol)
   Genes: k141_122_218

6. Piperideine dehydrogenase, EC 1.5.1
   2 H2O + Nicotinamide adenine dinucleotide + Piperideine => 5-Aminopentanoate + H+ + Nicotinamide adenine dinucleotide - reduced  (cytosol)

7. 2 Oxoadipatelipoamde 2 oxidoreductase decarboxylating and acceptor succinylating, EC 1.2.4.2
   2 Oxoadipate + H+ + Lipoamide => S-Glutaryldihydrolipoamide + CO2  (cytosol)
   Genes: k141_122_218

Genes: k141_111_17, k141_98_118, k141_122_218

Subsystem: Lysine metabolism